Metabolic pathways - Escherichia albertii (part 6 of 9)
KEGG pathway eal01100
Organism: Escherichia albertii (Prokaryotes > Bacteria > Enterobacteria > Escherichia)
Derived from the reference map by orthology, which does not show that the pathway is active here.
Only part of this genome's gene assignments is listed here.

Further reactions
  Glycolate + Oxygen <=> Glyoxylate + Hydrogen peroxide (R00475, EC 1.1.3.15). Catalysed by glycolate dehydrogenase FAD-linked subunit: EAKF1_ch2976; glycolate dehydrogenase FAD-binding subunit: EAKF1_ch2977; glycolate dehydrogenase iron-sulfur subunit: glpC (EAKF1_ch2978).
  Hydroxypyruvate <=> D-Glycerate. D-Glycerate + NADP+ <=> Hydroxypyruvate + NADPH + H+ (R01392, EC 1.1.1.79, 1.1.1.81). Catalysed by glyoxylate/hydroxypyruvate/2-ketogluconate reductase: tkrA; glyoxylate/hydroxypyruvate reductase: EAKF1_ch0394c.
  Uridine <=> alpha-D-Ribose 1-phosphate. Uridine + Orthophosphate <=> Uracil + alpha-D-Ribose 1-phosphate (R01876, EC 2.4.2.2, 2.4.2.3). Catalysed by uridine phosphorylase: udp (EAKF1_ch2111c); purine/pyrimidine-nucleoside phosphorylase: EAKF1_ch1047c.
  D-Ribulose 1-phosphate <=> Glycerone phosphate. D-Ribulose 1-phosphate <=> Glycerone phosphate + Glycolaldehyde (R12696, EC 4.1.2.17). Catalysed by L-fuculose-phosphate aldolase: fucA (EAKF1_ch3214).
  5-Carboxy-2-pentenoyl-CoA <=> (3S)-3-Hydroxyadipyl-CoA. 5-Carboxy-2-pentenoyl-CoA + H2O <=> (3S)-3-Hydroxyadipyl-CoA (R06942, EC 4.2.1.17). Catalysed by 3-hydroxyacyl-CoA dehydrogenase / enoyl-CoA hydratase / 3-hydroxybutyryl-CoA epimerase: fadJ; 3-hydroxyacyl-CoA dehydrogenase / enoyl-CoA hydratase / 3-hydroxybutyryl-CoA epimerase / enoyl-CoA isomerase: fadB.
  (3S)-3-Hydroxyadipyl-CoA <=> 3-Oxoadipyl-CoA. (3S)-3-Hydroxyadipyl-CoA + NAD+ <=> 3-Oxoadipyl-CoA + NADH + H+ (R06941, EC 1.1.1.35). Catalysed by 3-hydroxyacyl-CoA dehydrogenase / enoyl-CoA hydratase / 3-hydroxybutyryl-CoA epimerase: fadJ; 3-hydroxyacyl-CoA dehydrogenase / enoyl-CoA hydratase / 3-hydroxybutyryl-CoA epimerase / enoyl-CoA isomerase: fadB.
  3-Oxoadipyl-CoA <=> Succinyl-CoA. Succinyl-CoA + Acetyl-CoA <=> CoA + 3-Oxoadipyl-CoA (R00829, EC 2.3.1.16). Catalysed by acetyl-CoA acyltransferase: fadA, fadI.
  Coproporphyrin III <=> Fe-coproporphyrin III. Fe-coproporphyrin III + 2 H+ <=> Coproporphyrin III + Fe2+ (R11329, EC 4.99.1.9). Catalysed by protoporphyrin/coproporphyrin ferrochelatase: hemH.
  L-Leucine <=> 4-Methyl-2-oxopentanoate. L-Leucine + 2-Oxoglutarate <=> 4-Methyl-2-oxopentanoate + L-Glutamate (R01090, EC 2.6.1.42). Catalysed by branched-chain amino acid aminotransferase: ilvE.
  Oxaloacetate <=> L-Aspartate. L-Aspartate + 2-Oxoglutarate <=> Oxaloacetate + L-Glutamate (R00355, EC 2.6.1.1). Catalysed by aspartate aminotransferase: aspC.
  Pyruvate <=> L-Alanine. L-Alanine + 2-Oxoglutarate <=> Pyruvate + L-Glutamate (R00258, EC 2.6.1.2). Catalysed by alanine-synthesizing transaminase: EAKF1_ch3689c.
  N-Acetyl-L-citrulline <=> L-Citrulline. N-Acetyl-L-citrulline + H2O <=> Acetate + L-Citrulline (R09107, EC 3.5.1.16). Catalysed by acetylornithine deacetylase: argE.
  Anthraniloyl-CoA <=> 2-Methylquinolin-4-ol. Anthraniloyl-CoA + 2 Malonyl-CoA <=> 2-Methylquinolin-4-ol + 3 CO2 + 3 CoA (R12049, EC 2.3.1.-). Catalysed by acyl carrier protein: EAKF1_ch2971c.
  Indoleglycerol phosphate <=> Indole. Indoleglycerol phosphate <=> Indole + D-Glyceraldehyde 3-phosphate (R02340, EC 4.2.1.20). Catalysed by tryptophan synthase alpha chain: trpA; tryptophan synthase beta chain: trpB.
  Acetate <=> Acetyl-CoA. ATP + Acetate + CoA <=> AMP + Diphosphate + Acetyl-CoA (R00235, EC 6.2.1.1). Catalysed by acetyl-CoA synthetase: acsA (EAKF1_ch1819).
  CO2 <=> Formate. CO2 + Hydrogen <=> Formate (R12754, EC 1.17.98.5). Catalysed by formate dehydrogenase (hydrogenase) / hydrogen-dependent carbon dioxide reductase: napA (EAKF1_ch1803).
  5,10-Methylenetetrahydrofolate <=> 5-Methyltetrahydrofolate. 5-Methyltetrahydrofolate + NAD+ <=> 5,10-Methylenetetrahydrofolate + NADH + H+ (R07168, EC 1.5.1.54). Catalysed by methylenetetrahydrofolate reductase (NADH): metF (EAKF1_ch1971c).
  Thiamin monophosphate <=> Thiamine. Thiamin monophosphate + H2O <=> Thiamine + Orthophosphate (R02135, EC 3.1.3.1, 3.1.3.100). Catalysed by alkaline phosphatase: phoA; ribosome biogenesis GTPase / thiamine phosphate phosphatase: rsgA (EAKF1_ch1665).
  L-Histidine <=> Urocanate. L-Histidine <=> Urocanate + Ammonia (R01168, EC 4.3.1.3). Catalysed by histidine ammonia-lyase: EAKF1_ch2216.
  5-Hydroxyisourate <=> 5-Hydroxy-2-oxo-4-ureido-2,5-dihydro-1H-imidazole-5-carboxylate. 5-Hydroxyisourate + H2O <=> 5-Hydroxy-2-oxo-4-ureido-2,5-dihydro-1H-imidazole-5-carboxylate (R06601, EC 3.5.2.17). Catalysed by 5-hydroxyisourate hydrolase: EAKF1_ch4071c.
  L-Threonine <=> 2-Oxobutanoate. L-Threonine <=> 2-Oxobutanoate + Ammonia (R00996, EC 4.3.1.19). Catalysed by threonine dehydratase: ilvA (EAKF1_ch2169c), tdcB (EAKF1_ch2816).
  7,8-Dihydroneopterin 3'-triphosphate <=> 6-Pyruvoyltetrahydropterin. 7,8-Dihydroneopterin 3'-triphosphate <=> 6-Pyruvoyltetrahydropterin + Triphosphate (R04286, EC 4.2.3.12). Catalysed by 6-pyruvoyltetrahydropterin/6-carboxytetrahydropterin synthase: queD.
  N-Acetyl-D-mannosamine <=> N-Acetyl-D-mannosamine 6-phosphate. ATP + N-Acetyl-D-mannosamine <=> ADP + N-Acetyl-D-mannosamine 6-phosphate (R02705, EC 2.7.1.60). Catalysed by N-acylmannosamine kinase: EAKF1_ch2723.
  Ammonia <=> L-Glutamine. ATP + L-Glutamate + Ammonia <=> ADP + Orthophosphate + L-Glutamine (R00253, EC 6.3.1.2). Catalysed by glutamine synthetase: glnA (EAKF1_ch2076).
  (2R)-3-Sulfolactate <=> 3-Sulfopyruvate. (2R)-3-Sulfolactate + NAD+ <=> 3-Sulfopyruvate + NADH + H+ (R07136, EC 1.1.1.37). Catalysed by malate dehydrogenase: mdh.
  4-Maleylacetoacetate <=> 4-Fumarylacetoacetate (R03181, EC 5.2.1.2). Catalysed by maleylacetoacetate isomerase: maiA (EAKF1_ch3856).
  O-Phospho-L-homoserine <=> L-Threonine. O-Phospho-L-homoserine + H2O <=> L-Threonine + Orthophosphate (R01466, EC 4.2.3.1). Catalysed by threonine synthase: thrC (EAKF1_ch1419c).
  Reduced FMN <=> FMN. Reduced FMN + NAD+ <=> FMN + NADH + H+ (R05705, EC 1.5.1.41). Catalysed by NAD(P)H-flavin reductase: fre (EAKF1_ch2100c).
  1-Dephospho-KDO2-lipid A <=> 1-PEtN-KDO2-lipid A. Phosphatidylethanolamine + 1-Dephospho-KDO2-lipid A <=> Diacylglycerol + 1-PEtN-KDO2-lipid A (R12202, EC 2.7.8.43). Catalysed by lipid A ethanolaminephosphotransferase: EAKF1_ch1747.
  L-Serine <=> Pyruvate. L-Serine <=> Pyruvate + Ammonia (R00220, EC 4.3.1.17, 4.3.1.19). Catalysed by L-serine dehydratase: tdcG (EAKF1_ch2821), sdaB (EAKF1_ch3217c), sdaA (EAKF1_ch4237c); threonine dehydratase: ilvA, tdcB.
  8-Amino-7-(carboxyamino)nonanoate <=> Dethiobiotin. 8-Amino-7-(carboxyamino)nonanoate + ATP <=> Dethiobiotin + ADP + Orthophosphate (R12934, EC 6.3.3.3). Catalysed by dethiobiotin synthetase: bioD, bioD2.
  Decaprenol phosphate + UDP-N-acetyl-D-glucosamine <=> GlcNAc-pyrophosphoryldecaprenol. UDP-N-acetyl-D-glucosamine + Decaprenol phosphate <=> UMP + GlcNAc-pyrophosphoryldecaprenol (R12075, EC 2.7.8.35). Catalysed by UDP-GlcNAc:undecaprenyl-phosphate/decaprenyl-phosphate GlcNAc-1-phosphate transferase: EAKF1_ch2154c.
  S-Adenosyl-L-methionine <=> S-Adenosyl-L-homocysteine. S-Adenosyl-L-methionine + DNA cytosine <=> S-Adenosyl-L-homocysteine + 5-Methylcytosine in DNA (R04858, EC 2.1.1.37). Catalysed by DNA (cytosine-5)-methyltransferase 1: dcm (EAKF1_ch1163), EAKF1_ch2032c, EAKF1_ch4079.
  1D-myo-Inositol 3-phosphate <=> myo-Inositol. 1D-myo-Inositol 3-phosphate + H2O <=> myo-Inositol + Orthophosphate (R01187, EC 3.1.3.25). Catalysed by myo-inositol-1(or 4)-monophosphatase: suhB (EAKF1_ch3466c).
  6-Phospho-D-gluconate <=> 2-Dehydro-3-deoxy-6-phospho-D-gluconate. 6-Phospho-D-gluconate <=> 2-Dehydro-3-deoxy-6-phospho-D-gluconate + H2O (R02036, EC 4.2.1.12). Catalysed by phosphogluconate dehydratase: edd (EAKF1_ch4189).
  (S)-Malate <=> Pyruvate + CO2. (S)-Malate + NADP+ <=> Pyruvate + CO2 + NADPH + H+ (R00216, EC 1.1.1.40). Catalysed by malate dehydrogenase (oxaloacetate-decarboxylating)(NADP+): maeB (EAKF1_ch3544).
  sn-Glycerol 3-phosphate <=> 1-Acyl-sn-glycerol 3-phosphate. sn-Glycerol 3-phosphate + Acyl-CoA <=> 1-Acyl-sn-glycerol 3-phosphate + CoA (R00851, EC 2.3.1.15). Catalysed by glycerol-3-phosphate O-acyltransferase: plsB (EAKF1_ch1873).
  1-Acyl-sn-glycerol 3-phosphate <=> Phosphatidate. Phosphatidate + CoA <=> 1-Acyl-sn-glycerol 3-phosphate + Acyl-CoA (R02241, EC 2.3.1.51). Catalysed by 1-acyl-sn-glycerol-3-phosphate acyltransferase: plsC (EAKF1_ch2908).
  (S)-1-Pyrroline-5-carboxylate <=> L-Proline. L-Proline + NAD+ <=> (S)-1-Pyrroline-5-carboxylate + NADH + H+ (R01248, EC 1.5.1.2). Catalysed by pyrroline-5-carboxylate reductase: proC.
  1,6-Anhydro-N-acetyl-beta-muramate <=> N-Acetylmuramic acid 6-phosphate. ATP + 1,6-Anhydro-N-acetyl-beta-muramate + H2O <=> ADP + N-Acetylmuramic acid 6-phosphate (R12755, EC 2.7.1.170). Catalysed by anhydro-N-acetylmuramic acid kinase: anmK (EAKF1_ch4411).
  Prephenate <=> L-Arogenate. Oxaloacetate + L-Arogenate <=> L-Aspartate + Prephenate (R01731, EC 2.6.1.57). Catalysed by aromatic-amino-acid transaminase: tyrB.
  alpha-D-Glucose 6-phosphate <=> D-Glucose 1-phosphate. D-Glucose 1-phosphate <=> alpha-D-Glucose 6-phosphate (R00959, EC 5.4.2.2). Catalysed by phosphoglucomutase: pgm.
  Choline phosphate <=> CDP-choline. CTP + Choline phosphate <=> Diphosphate + CDP-choline (R01890, EC 2.7.7.15). Catalysed by choline-phosphate cytidylyltransferase: hldE (EAKF1_ch1174c).
  L-Ornithine <=> D-Ornithine (R00672, EC 5.1.1.10). Catalysed by amino-acid racemase: EAKF1_ch3176.
  L-Arogenate <=> L-Phenylalanine. L-Arogenate <=> L-Phenylalanine + H2O + CO2 (R00691, EC 4.2.1.51). Catalysed by chorismate mutase / prephenate dehydratase: pheA.
  N-Acetyl-D-glucosamine <=> N-Acetyl-D-glucosamine 6-phosphate. ATP + N-Acetyl-D-glucosamine <=> ADP + N-Acetyl-D-glucosamine 6-phosphate (R01201, EC 2.7.1.59). Catalysed by N-acetylglucosamine kinase: nagK (EAKF1_ch0313c).
  L-Ornithine <=> Putrescine. L-Ornithine <=> Putrescine + CO2 (R00670, EC 4.1.1.17). Catalysed by ornithine decarboxylase: speF (EAKF1_ch0772).
  Hexadecanoic acid <=> Palmitoyl-CoA. ATP + Hexadecanoic acid + CoA <=> AMP + Palmitoyl-CoA + Diphosphate (R01280, EC 6.2.1.3). Catalysed by long-chain-fatty-acid---CoA ligase: EAKF1_ch4246.
  Ubiquinone + NADH + H+ => Ubiquinol + NAD+. Ubiquinone + NADH + H+ + 4 H+ <=> Ubiquinol + NAD+ + 4 H+ (R11945, EC 7.1.1.2). Catalysed by NADH-quinone oxidoreductase subunit A: nuoA (EAKF1_ch3693); NADH-quinone oxidoreductase subunit B: nuoB (EAKF1_ch3694); NADH-quinone oxidoreductase subunit E: nuoE (EAKF1_ch3696); NADH-quinone oxidoreductase subunit F: nuoF (EAKF1_ch3697); NADH-quinone oxidoreductase subunit G: nuoG (EAKF1_ch3698); NADH-quinone oxidoreductase subunit H: nuoH (EAKF1_ch3699); NADH-quinone oxidoreductase subunit I: nuoI (EAKF1_ch3700); NADH-quinone oxidoreductase subunit J: nuoJ (EAKF1_ch3701); NADH-quinone oxidoreductase subunit K: nuoK (EAKF1_ch3702); NADH-quinone oxidoreductase subunit L: nuoL (EAKF1_ch3703); NADH-quinone oxidoreductase subunit M: nuoM (EAKF1_ch3704); NADH-quinone oxidoreductase subunit N: nuoN (EAKF1_ch3705); NADH-quinone oxidoreductase subunit C/D: nuoC (EAKF1_ch3695).
  D-Ribose 5-phosphate <=> 5-Phospho-alpha-D-ribose 1-diphosphate. ATP + D-Ribose 5-phosphate <=> AMP + 5-Phospho-alpha-D-ribose 1-diphosphate (R01049, EC 2.7.6.1). Catalysed by ribose-phosphate pyrophosphokinase: prs (EAKF1_ch0240).
  2-Oxoadipate <=> Glutaryl-CoA. 2-Oxoadipate + CoA + NAD+ <=> Glutaryl-CoA + CO2 + NADH + H+ (R01933, EC 1.2.1.-). Catalysed by dihydrolipoyl dehydrogenase: lpdA, EAKF1_ch1840c; 2-oxoglutarate dehydrogenase E2 component (dihydrolipoamide succinyltransferase): sucB, EAKF1_ch1841c.
  Malonyl-[acyl-carrier protein] + Hexadecanoyl-[acp] <=> 3-Oxostearoyl-[acp]. Hexadecanoyl-[acp] + Malonyl-[acyl-carrier protein] <=> 3-Oxostearoyl-[acp] + Acyl-carrier protein + CO2 (R07762, EC 2.3.1.179, 2.3.1.41). Catalysed by 3-oxoacyl-[acyl-carrier-protein] synthase I: fabB; 3-oxoacyl-[acyl-carrier-protein] synthase II: fabF.
  3-Oxostearoyl-[acp] <=> (3R)-3-Hydroxyoctadecanoyl-[acyl-carrier protein]. 3-Oxostearoyl-[acp] + NADPH + H+ <=> (3R)-3-Hydroxyoctadecanoyl-[acyl-carrier protein] + NADP+ (R07763, EC 1.1.1.100). Catalysed by 3-oxoacyl-[acyl-carrier protein] reductase: fabG.
  (3R)-3-Hydroxyoctadecanoyl-[acyl-carrier protein] <=> (2E)-Octadecenoyl-[acp]. (3R)-3-Hydroxyoctadecanoyl-[acyl-carrier protein] <=> (2E)-Octadecenoyl-[acp] + H2O (R07764, EC 2.3.1.-, 4.2.1.-). Catalysed by 3-hydroxyacyl-[acyl-carrier-protein] dehydratase: fabZ.
  (2E)-Octadecenoyl-[acp] <=> Octadecanoyl-[acyl-carrier protein]. (2E)-Octadecenoyl-[acp] + NADH + H+ <=> Octadecanoyl-[acyl-carrier protein] + NAD+ (R07765, EC 1.3.1.9). Catalysed by enoyl-[acyl-carrier protein] reductase I: fabI.
  Octanoic acid <=> [Lipoyl-carrier protein E2]-N6-octanoyl-L-lysine. ATP + Octanoic acid + Lipoyl-carrier protein E2 <=> [Lipoyl-carrier protein E2]-N6-octanoyl-L-lysine + AMP + Diphosphate (R12429, EC 6.3.1.20). Catalysed by lipoate---protein ligase: EAKF1_ch1439.
  Retinol <=> Retinal. Retinol + NAD+ <=> Retinal + NADH + H+ (R02124, EC 1.1.1.1). Catalysed by S-(hydroxymethyl)glutathione dehydrogenase / alcohol dehydrogenase: adhC (EAKF1_ch1074); alcohol dehydrogenase, propanol-preferring: EAKF1_ch0021.
  CoA <=> Acyl-carrier protein. CoA + Apo-[acyl-carrier protein] <=> Adenosine 3',5'-bisphosphate + Acyl-carrier protein (R01625, EC 2.7.8.7, 2.7.8.-). Catalysed by holo-[acyl-carrier protein] synthase: acpS (EAKF1_ch3439); enterobactin synthetase component D / holo-[acyl-carrier protein] synthase: entD (EAKF1_ch0879); 4'-phosphopantetheinyl transferase: acpT (EAKF1_ch2479c).
  Acyl-carrier protein <=> Pantetheine 4'-phosphate. Acyl-carrier protein + H2O <=> Pantetheine 4'-phosphate + Apo-[acyl-carrier protein] (R01623, EC 3.1.4.14). Catalysed by acyl carrier protein phosphodiesterase: acpH (EAKF1_ch1035).
  Pantetheine 4'-phosphate <=> Dephospho-CoA. Dephospho-CoA + H2O <=> Pantetheine 4'-phosphate + AMP (R03036, EC 3.6.1.9). Catalysed by nucleoside triphosphate diphosphatase: mazG (EAKF1_ch3228).
  Butanoyl-CoA <=> Acetoacetyl-CoA. Butanoyl-CoA + Acetoacetate <=> Butanoic acid + Acetoacetyl-CoA (R01365, EC 2.8.3.9). Catalysed by acetate CoA/acetoacetate CoA-transferase alpha subunit: EAKF1_ch3767c; acetate CoA/acetoacetate CoA-transferase beta subunit: EAKF1_ch3766c.
  Acetoacetyl-CoA <=> Acetoacetate. Acetoacetyl-CoA + Acetate <=> Acetoacetate + Acetyl-CoA (R01359, EC 2.8.3.8). Catalysed by acetate CoA/acetoacetate CoA-transferase alpha subunit: EAKF1_ch3767c; acetate CoA/acetoacetate CoA-transferase beta subunit: EAKF1_ch3766c; acetate CoA-transferase: EAKF1_ch4357c.
  (S)-3-Hydroxybutanoyl-CoA <=> (R)-3-Hydroxybutanoyl-CoA (R03276, EC 5.1.2.3). Catalysed by 3-hydroxyacyl-CoA dehydrogenase / enoyl-CoA hydratase / 3-hydroxybutyryl-CoA epimerase: fadJ; 3-hydroxyacyl-CoA dehydrogenase / enoyl-CoA hydratase / 3-hydroxybutyryl-CoA epimerase / enoyl-CoA isomerase: fadB.
  3-Oxopropanoate <=> beta-Alanine. beta-Alanine + 2-Oxoglutarate <=> 3-Oxopropanoate + L-Glutamate (R00908, EC 2.6.1.19). Catalysed by 4-aminobutyrate aminotransferase: gabT1; 4-aminobutyrate aminotransferase / (S)-3-amino-2-methylpropionate transaminase / 5-aminovalerate transaminase: gabT2.
  Propanoyl-CoA <=> Propanoyl phosphate. Propanoyl-CoA + Orthophosphate <=> Propanoyl phosphate + CoA (R00921, EC 2.3.1.222, 2.3.1.8). Catalysed by phosphate acetyltransferase: pta; phosphate propanoyltransferase: EAKF1_ch4011c.
  Propanoyl-CoA <=> 2-Methylacetoacetyl-CoA. Propanoyl-CoA + Acetyl-CoA <=> CoA + 2-Methylacetoacetyl-CoA (R00927, EC 2.3.1.16). Catalysed by acetyl-CoA acyltransferase: fadA, fadI.
  Propanoyl-CoA <=> Succinyl-CoA. Propanoyl-CoA + Succinate <=> Succinyl-CoA + Propanoate (R11773, EC 2.8.3.27). Catalysed by propionyl-CoA:succinyl-CoA transferase: EAKF1_ch3075c.
  2,5-Dichloro-4-oxohex-2-enedioate <=> 2,5-Dichloro-carboxymethylenebut-2-en-4-olide. 2,5-Dichloro-carboxymethylenebut-2-en-4-olide + H2O <=> 2,5-Dichloro-4-oxohex-2-enedioate (R06835, EC 3.1.1.45). Catalysed by carboxymethylenebutenolidase: EAKF1_ch2112.
  Fumarate <=> L-Aspartate. L-Aspartate <=> Fumarate + Ammonia (R00490, EC 4.3.1.1). Catalysed by aspartate ammonia-lyase: aspA (EAKF1_ch1691).
  L-Glutamate <=> L-Glutamine. L-Glutamine + H2O <=> L-Glutamate + Ammonia (R00256, EC 3.5.1.2, 6.3.5.5). Catalysed by glutaminase: glsA1 (EAKF1_ch0947c), glsA2 (EAKF1_ch4524); carbamoyl-phosphate synthase large subunit: carB; carbamoyl-phosphate synthase small subunit: carA.
  2-Oxoglutaramate <=> 2-Oxoglutarate. 2-Oxoglutaramate + H2O <=> 2-Oxoglutarate + Ammonia (R00269, EC 3.5.1.3). Catalysed by omega-amidase: EAKF1_ch1197.
  L-Glutamate <=> D-Glutamate (R00260, EC 5.1.1.3). Catalysed by glutamate racemase: murI (EAKF1_ch1944c).
  2-Oxoglutarate <=> L-Glutamate. 2 L-Glutamate + NADP+ <=> L-Glutamine + 2-Oxoglutarate + NADPH + H+ (R00114, EC 1.4.1.13). Catalysed by glutamate synthase (NADPH) large chain: gltB; glutamate synthase (NADPH) small chain: gltD.
  L-Glutamate <=> (S)-1-Pyrroline-5-carboxylate. (S)-1-Pyrroline-5-carboxylate + NAD+ + 2 H2O <=> L-Glutamate + NADH + H+ (R00707, EC 1.2.1.88). Catalysed by RHH-type transcriptional regulator, proline utilization regulon repressor / proline dehydrogenase / delta 1-pyrroline-5-carboxylate dehydrogenase: putA.
  Glyoxylate <=> 2-Hydroxy-3-oxopropanoate. 2 Glyoxylate <=> 2-Hydroxy-3-oxopropanoate + CO2 (R00013, EC 4.1.1.47). Catalysed by tartronate-semialdehyde synthase: EAKF1_ch1515.
  2-Hydroxy-3-oxopropanoate <=> 2-Dehydro-3-deoxy-D-glucarate. 2-Hydroxy-3-oxopropanoate + Pyruvate <=> 2-Dehydro-3-deoxy-D-glucarate (R03277, EC 4.1.2.20). Catalysed by 2-dehydro-3-deoxyglucarate aldolase: garL (EAKF1_ch2811).
  Glyoxylate <=> Glycolate. Glycolate + NADP+ <=> Glyoxylate + NADPH + H+ (R00465, EC 1.1.1.79). Catalysed by glyoxylate/hydroxypyruvate/2-ketogluconate reductase: tkrA; glyoxylate/hydroxypyruvate reductase: EAKF1_ch0394c.
  (4R)-4-Hydroxy-2-oxoglutarate <=> L-erythro-4-Hydroxyglutamate. L-erythro-4-Hydroxyglutamate + 2-Oxoglutarate <=> (4R)-4-Hydroxy-2-oxoglutarate + L-Glutamate (R05052, EC 2.6.1.1). Catalysed by aspartate aminotransferase: aspC.
  L-erythro-4-Hydroxyglutamate <=> L-1-Pyrroline-3-hydroxy-5-carboxylate. L-1-Pyrroline-3-hydroxy-5-carboxylate + NAD+ + 2 H2O <=> L-erythro-4-Hydroxyglutamate + NADH + H+ (R04444, EC 1.2.1.88). Catalysed by RHH-type transcriptional regulator, proline utilization regulon repressor / proline dehydrogenase / delta 1-pyrroline-5-carboxylate dehydrogenase: putA.
  L-erythro-4-Hydroxyglutamate <=> L-1-Pyrroline-3-hydroxy-5-carboxylate. L-1-Pyrroline-3-hydroxy-5-carboxylate + NADP+ + 2 H2O <=> L-erythro-4-Hydroxyglutamate + NADPH + H+ (R04445, EC 1.2.1.88). Catalysed by RHH-type transcriptional regulator, proline utilization regulon repressor / proline dehydrogenase / delta 1-pyrroline-5-carboxylate dehydrogenase: putA.
  L-erythro-4-Hydroxyglutamate <=> L-4-Hydroxyglutamate semialdehyde. L-erythro-4-Hydroxyglutamate + NADH + H+ <=> L-4-Hydroxyglutamate semialdehyde + NAD+ + H2O (R05051, EC 1.2.1.88). Catalysed by RHH-type transcriptional regulator, proline utilization regulon repressor / proline dehydrogenase / delta 1-pyrroline-5-carboxylate dehydrogenase: putA.
  Glyoxylate <=> Glycolate. Glycolate + Acceptor <=> Glyoxylate + Reduced acceptor (R00476, EC 1.1.99.14). Catalysed by glycolate dehydrogenase FAD-linked subunit: EAKF1_ch2976; glycolate dehydrogenase FAD-binding subunit: EAKF1_ch2977; glycolate dehydrogenase iron-sulfur subunit: glpC.
  Pyridoxine <=> Pyridoxine phosphate. ATP + Pyridoxine <=> ADP + Pyridoxine phosphate (R01909, EC 2.7.1.35). Catalysed by pyridoxine kinase: pdxK (EAKF1_ch3584), pdxY (EAKF1_ch4415).
  Hydroxypyruvate <=> 2-Hydroxy-3-oxopropanoate (R01394, EC 5.3.1.22). Catalysed by hydroxypyruvate isomerase: hyi (EAKF1_ch1516).
  Glycine <=> L-2-Amino-3-oxobutanoic acid. Acetyl-CoA + Glycine <=> CoA + L-2-Amino-3-oxobutanoic acid (R00371, EC 2.3.1.29). Catalysed by glycine C-acetyltransferase: kbl (EAKF1_ch2324).
  Glycine <=> L-Threonine. L-Threonine <=> Glycine + Acetaldehyde (R00751, EC 4.1.2.48). Catalysed by threonine aldolase: ltaE (EAKF1_ch0603).
  L-Threonine <=> L-2-Amino-3-oxobutanoic acid. L-Threonine + NAD+ <=> L-2-Amino-3-oxobutanoic acid + NADH + H+ (R01465, EC 1.1.1.103). Catalysed by threonine 3-dehydrogenase: tdh (EAKF1_ch2325).
  Ammonia <=> Hydroxylamine. Ammonia + NAD+ + H2O <=> Hydroxylamine + NADH + H+ (R00143, EC 1.7.99.1). Catalysed by hydroxylamine reductase: hcp (EAKF1_ch0600).
  Ammonia <=> Carbamoyl phosphate. ATP + Ammonia + HCO3- <=> ADP + Carbamoyl phosphate + H2O (R00150, EC 2.7.2.2). Catalysed by carbamate kinase: EAKF1_ch1087c, EAKF1_ch3132c.
  L-Aspartate <=> D-Aspartate (R00491, EC 5.1.1.13). Catalysed by aspartate racemase: EAKF1_ch2998.
  Pyruvate <=> (S)-Lactate. (S)-Lactate + 2 Ferricytochrome c <=> Pyruvate + 2 Ferrocytochrome c + 2 H+ (R00196, EC 1.1.2.3). Catalysed by L-lactate dehydrogenase (cytochrome): lldD (EAKF1_ch2336c).
  Acetate <=> Acetyl adenylate. ATP + Acetate <=> Diphosphate + Acetyl adenylate (R00316, EC 6.2.1.1). Catalysed by acetyl-CoA synthetase: acsA.
  Acetyl adenylate <=> Acetyl-CoA. Acetyl adenylate + CoA <=> AMP + Acetyl-CoA (R00236, EC 6.2.1.1). Catalysed by acetyl-CoA synthetase: acsA.
  Acetaldehyde <=> Acetate. Acetaldehyde + NADP+ + H2O <=> Acetate + NADPH + H+ (R00711, EC 1.2.1.-). Catalysed by aldehyde dehydrogenase: aldB (EAKF1_ch2355).
  (S)-Lactate <=> Lactoyl-CoA. Lactoyl-CoA + Propanoate <=> (S)-Lactate + Propanoyl-CoA (R01449, EC 2.8.3.1). Catalysed by propionate CoA-transferase: pct (EAKF1_ch1623), EAKF1_ch1760c.
  (R)-Lactate <=> Methylglyoxal. (R)-Lactate <=> Methylglyoxal + H2O (R09796, EC 4.2.1.130). Catalysed by D-lactate dehydratase / protein deglycase: hchA (EAKF1_ch4074c).
  Acetyl phosphate <=> Acetate. Acetyl phosphate + H2O <=> Acetate + Orthophosphate (R00317, EC 3.6.1.7). Catalysed by acylphosphatase: EAKF1_ch0498c.
  Pyruvate <=> Acetyl-CoA. Acetyl-CoA + Formate <=> CoA + Pyruvate (R00212, EC 2.3.1.54). Catalysed by formate C-acetyltransferase: pflB2 (EAKF1_ch0552), pflB1 (EAKF1_ch2819).
  Pyruvate <=> (S)-Lactate. (S)-Lactate + NAD+ <=> Pyruvate + NADH + H+ (R00703, EC 1.1.1.27). Catalysed by L-lactate dehydrogenase: EAKF1_ch1836c.
  Pyruvate <=> (R)-Lactate. (R)-Lactate + NAD+ <=> Pyruvate + NADH + H+ (R00704, EC 1.1.1.28). Catalysed by D-lactate dehydrogenase (quinone): dld (EAKF1_ch3866c); D-lactate dehydrogenase: idhA (EAKF1_ch0084).
  Pyruvate <=> L-Cysteine. L-Cysteine + H2O <=> Hydrogen sulfide + Pyruvate + Ammonia (R00782, EC 4.4.1.13). Catalysed by cysteine-S-conjugate beta-lyase: metC; cysteine-S-conjugate beta-lyase: malY.
  L-Cystine <=> Thiocysteine. L-Cystine + H2O <=> Pyruvate + Ammonia + Thiocysteine (R02408, EC 4.4.1.13). Catalysed by cysteine-S-conjugate beta-lyase: metC; cysteine-S-conjugate beta-lyase: malY.
  L-Cysteate <=> 3-Sulfopyruvate. L-Cysteate + 2-Oxoglutarate <=> 3-Sulfopyruvate + L-Glutamate (R02433, EC 2.6.1.1). Catalysed by aspartate aminotransferase: aspC.
  D-Alanine <=> D-Alanyl-D-alanine. ATP + 2 D-Alanine <=> ADP + Orthophosphate + D-Alanyl-D-alanine (R01150, EC 6.3.2.4). Catalysed by D-alanine-D-alanine ligase: ddl (EAKF1_ch1056), EAKF1_ch1329c.
  Pyruvate <=> Mercaptopyruvate. Mercaptopyruvate + Thioredoxin <=> Hydrogen sulfide + Pyruvate + Thioredoxin disulfide (R03105, EC 2.8.1.2). Catalysed by thiosulfate/3-mercaptopyruvate sulfurtransferase: sseA (EAKF1_ch3478c).
  L-Cysteine <=> D-Cysteine (R00903, EC 5.1.1.10). Catalysed by amino-acid racemase: EAKF1_ch3176.
  D-Cysteine <=> Pyruvate. D-Cysteine + H2O <=> Hydrogen sulfide + Ammonia + Pyruvate (R01874, EC 4.4.1.15). Catalysed by D-cysteine desulfhydrase: dcyD (EAKF1_ch4116).
  Pyruvate <=> Acetate. Pyruvate + Ubiquinone + H2O <=> Acetate + Ubiquinol + CO2 (R03145, EC 1.2.5.1). Catalysed by pyruvate dehydrogenase (quinone): poxB (EAKF1_ch0602).
  3-Sulfinylpyruvate <=> 3-Sulfino-L-alanine. 3-Sulfino-L-alanine + 2-Oxoglutarate <=> 3-Sulfinylpyruvate + L-Glutamate (R02619, EC 2.6.1.1). Catalysed by aspartate aminotransferase: aspC.
  L-Cysteine + [Enzyme]-cysteine <=> [Enzyme]-S-sulfanylcysteine. [Enzyme]-cysteine + L-Cysteine <=> [Enzyme]-S-sulfanylcysteine + L-Alanine (R07460, EC 2.8.1.7). Catalysed by cysteine desulfurase: iscS (EAKF1_ch3469).
  3-Sulfino-L-alanine <=> Hypotaurine. 3-Sulfino-L-alanine <=> Hypotaurine + CO2 (R02466, EC 4.1.1.15). Catalysed by glutamate decarboxylase: gadA, gadB.
  Taurine <=> L-Cysteate. L-Cysteate <=> Taurine + CO2 (R01682, EC 4.1.1.15). Catalysed by glutamate decarboxylase: gadA, gadB.
  Pyruvate <=> (R)-Lactate. (R)-Lactate + Quinone <=> Pyruvate + Hydroquinone (R11591, EC 1.1.5.12). Catalysed by D-lactate dehydrogenase (quinone): dld.
  Mercaptopyruvate <=> L-Cysteine. L-Cysteine + 2-Oxoglutarate <=> Mercaptopyruvate + Glutamate (R00896, EC 2.6.1.1). Catalysed by aspartate aminotransferase: aspC.
  Methylglyoxal <=> Hydroxyacetone. Methylglyoxal + NADPH + H+ <=> Hydroxyacetone + NADP+ (R02528, EC 1.1.1.-). Catalysed by NADP-dependent alcohol dehydrogenase: yqhD (EAKF1_ch2927c).
  Phosphoenolpyruvate <=> Pyruvate. Nucleoside triphosphate + Pyruvate <=> NDP + Phosphoenolpyruvate (R02320, EC 2.7.1.40). Catalysed by pyruvate kinase: pykA, pykF.
  Oxaloacetate <=> L-Aspartate. L-Aspartate + H2O + Oxygen <=> Oxaloacetate + Ammonia + Hydrogen peroxide (R00357, EC 1.4.3.16). Catalysed by L-aspartate oxidase: nadB.
  2-Oxoglutarate <=> Succinyl-CoA. 2-Oxoglutarate + CoA + NAD+ <=> Succinyl-CoA + CO2 + NADH + H+ (R08549, EC 1.2.1.105). Catalysed by 2-oxoglutarate dehydrogenase E1 component: sucA, EAKF1_ch1842c; dihydrolipoyl dehydrogenase: lpdA, EAKF1_ch1840c; 2-oxoglutarate dehydrogenase E2 component (dihydrolipoamide succinyltransferase): sucB, EAKF1_ch1841c.
  D-Glutamate <=> D-Glutamine. D-Glutamine + H2O <=> D-Glutamate + Ammonia (R01579, EC 3.5.1.2). Catalysed by glutaminase: glsA1, glsA2.
  L-Glutamine <=> D-Glutamine (R00579, EC 5.1.1.10). Catalysed by amino-acid racemase: EAKF1_ch3176.
  2-Methylprop-2-enoyl-CoA <=> (S)-3-Hydroxyisobutyryl-CoA. 2-Methylprop-2-enoyl-CoA + H2O <=> (S)-3-Hydroxyisobutyryl-CoA (R04224, EC 4.2.1.17). Catalysed by 3-hydroxyacyl-CoA dehydrogenase / enoyl-CoA hydratase / 3-hydroxybutyryl-CoA epimerase: fadJ; 3-hydroxyacyl-CoA dehydrogenase / enoyl-CoA hydratase / 3-hydroxybutyryl-CoA epimerase / enoyl-CoA isomerase: fadB.
  (S)-Methylmalonate semialdehyde <=> L-3-Aminoisobutanoate. L-3-Aminoisobutanoate + 2-Oxoglutarate <=> (S)-Methylmalonate semialdehyde + L-Glutamate (R04188, EC 2.6.1.22). Catalysed by 4-aminobutyrate aminotransferase / (S)-3-amino-2-methylpropionate transaminase / 5-aminovalerate transaminase: gabT2.
  (9Z,12Z,15Z)-Octadecatrienoic acid <=> Phosphatidylcholine. Phosphatidylcholine + H2O <=> 1-Acyl-sn-glycero-3-phosphocholine + (9Z,12Z,15Z)-Octadecatrienoic acid (R07859, EC 3.1.1.4). Catalysed by phospholipase A1/A2: pldA (EAKF1_ch2119c).
  (9Z,12Z,15Z)-Octadecatrienoic acid <=> Phosphatidylcholine. Phosphatidylcholine + H2O <=> 2-Acyl-sn-glycero-3-phosphocholine + (9Z,12Z,15Z)-Octadecatrienoic acid (R07860, EC 3.1.1.32). Catalysed by phospholipase A1/A2: pldA.
  3-Fumarylpyruvate <=> Fumarate + Pyruvate. 3-Fumarylpyruvate + H2O <=> Fumarate + Pyruvate (R01085, EC 3.7.1.20). Catalysed by fumarylpyruvate hydrolase: EAKF1_ch3855.
  L-Phenylalanine <=> N-Acetyl-L-phenylalanine. Acetyl-CoA + L-Phenylalanine <=> CoA + N-Acetyl-L-phenylalanine (R00693, EC 2.3.1.53). Catalysed by L-phenylalanine/L-methionine N-acetyltransferase: EAKF1_ch2519c.
  L-Phenylalanine <=> 2-Phenylacetamide. L-Phenylalanine + Oxygen <=> 2-Phenylacetamide + CO2 (R00698, EC 1.11.1.21). Catalysed by catalase-peroxidase: katG (EAKF1_ch1970c).
  Mandelonitrile <=> Prunasin. Prunasin + H2O <=> Mandelonitrile + D-Glucose (R02558, EC 3.2.1.21). Catalysed by beta-glucosidase: bglX (EAKF1_ch3868).
  Prunasin <=> Amygdalin. Prunasin + D-Glucose <=> Amygdalin + H2O (R02985, EC 3.2.1.21). Catalysed by beta-glucosidase: bglX.
  Quercetin <=> Isoquercitrin. Isoquercitrin + H2O <=> Quercetin + beta-D-Glucose (R13065, EC 3.2.1.21). Catalysed by beta-glucosidase: bglX.
  4-Coumaryl alcohol <=> p-Hydroxyphenyl lignin (R04007, EC 1.11.1.21). Catalysed by catalase-peroxidase: katG.
  Coniferyl alcohol <=> Guaiacyl lignin (R02596, EC 1.11.1.21). Catalysed by catalase-peroxidase: katG.
  Sinapyl alcohol <=> Syringyl lignin (R03919, EC 1.11.1.21). Catalysed by catalase-peroxidase: katG.
